One subsystem of P2_C2 (Mvgnu/glyclact), a genome-scale metabolic model of an organism or community that the file does not name: 5 reactions and 2 genes.
The model file names no subsystems; reactions are grouped by the subsystem or pathway that their identifiers have in BiGG, VMH, KEGG or MetaCyc, so a group may be only a fragment of its pathway.

1. Dihydropyrimidinase (5,6-dihydrouracil), EC 3.5.2.2
   5,6-dihydrouracil + H2O -> N-Carbamoyl-beta-alanine + H+  (cytosol)
   Genes: IIHBOHIA_00103

2. B-ureidopropionase, EC 3.5.1.6
   N-Carbamoyl-beta-alanine + H2O + 2 H+ -> Beta-Alanine + CO2 + Ammonium  (cytosol)

3. Dihydropyrimidinase (dihydrothymine), EC 3.5.2.2
   5,6-Dihydrothymine + H2O -> 3-Ureidoisobutyrate + H+  (cytosol)
   Genes: IIHBOHIA_01144

4. Dihydrouracil dehydrogenase (NADP), EC 1.3.1.2
   5,6-dihydrouracil + NADP+ <-> H+ + NADPH + Uracil  (cytosol)

5. Dihydrothymin dehydrogenase (NADP), EC 1.3.1.2
   5,6-Dihydrothymine + NADP+ <-> H+ + NADPH + Thymine  (cytosol)

Subsystem: Pyrimidine catabolism